One subsystem of 29388.310 (emmamglass/ProbioticsAndWomensHealth), a genome-scale metabolic model of Staphylococcus capitis: 3 reactions and 4 genes.
The model file names no subsystems; reactions are grouped by the subsystem or pathway that their identifiers have in BiGG, VMH, KEGG or MetaCyc, so a group may be only a fragment of its pathway.
Identifiers like scap:AYP1020_1947 are KEGG genes, often of other species, which seem to stand in for this genome's matching genes.

1. 3-Hydroxybutanoate:Nad+ Oxidoreductase, Glyoxysome, EC 1.1.1.30
   (R)-3-Hydroxybutanoate + NAD ⇌ Acetoacetate + NADH + H+  (cytosol)
   Genes: scap:AYP1020_1947

2. Succinyl-Coa:Acetoacetate Coa-Transferase, EC 2.8.3.5
   Acetoacetate + Succinyl-CoA ⇌ Succinate + Acetoacetyl-CoA  (cytosol)
   Genes: scap:AYP1020_2111 or scap:AYP1020_2110

3. Hydroxymethylglutaryl Coa Synthase, Mitochondrial, EC 2.3.3.10, 4.1.3.5
   Acetyl-CoA + Acetoacetyl-CoA + H2O → HMG-CoA + CoA + H+  (cytosol)
   Genes: scap:AYP1020_1715

Genes: scap:AYP1020_1715, scap:AYP1020_1947, scap:AYP1020_2111, scap:AYP1020_2110

Subsystem: Synthesis and degradation of ketone bodies